Valine, leucine and isoleucine biosynthesis - Aggregatibacter aphrophilus NJ8700
KEGG pathway aap00290
Organism: Aggregatibacter aphrophilus NJ8700 (Prokaryotes > Bacteria > other Gammaproteobacteria > Aggregatibacter)
Projected from a reference pathway through KEGG orthologs, so not all of it need apply to this organism.
Class: Metabolism > Amino acid metabolism

Valine/isoleucine biosynthesis, pyruvate => valine / 2-oxobutanoate => isoleucine (module M00019, complete in this genome):
1) Pyruvate => (S)-2-Acetolactate. (S)-2-Acetolactate + CO2 <=> 2 Pyruvate (R00226, EC 2.2.1.6). Catalysed by acetolactate synthase I/II/III large subunit: NT05HA_1730; acetolactate synthase II small subunit: NT05HA_1731.
2) (S)-2-Acetolactate <=> 3-Hydroxy-3-methyl-2-oxobutanoic acid (R05071, EC 1.1.1.86). Catalysed by ketol-acid reductoisomerase: NT05HA_2297.
3) 3-Hydroxy-3-methyl-2-oxobutanoic acid <=> (R)-2,3-Dihydroxy-3-methylbutanoate. (R)-2,3-Dihydroxy-3-methylbutanoate + NADP+ <=> 3-Hydroxy-3-methyl-2-oxobutanoic acid + NADPH + H+ (R04440, EC 1.1.1.86). Catalysed by ketol-acid reductoisomerase: NT05HA_2297.
* Alternative to steps 2-3: (S)-2-Acetolactate => (R)-2,3-Dihydroxy-3-methylbutanoate. (R)-2,3-Dihydroxy-3-methylbutanoate + NADP+ <=> (S)-2-Acetolactate + NADPH + H+ (R04439, EC 1.1.1.86). Catalysed by ketol-acid reductoisomerase: NT05HA_2297.
4) (R)-2,3-Dihydroxy-3-methylbutanoate => 3-Methyl-2-oxobutanoic acid. (R)-2,3-Dihydroxy-3-methylbutanoate <=> 3-Methyl-2-oxobutanoic acid + H2O (R04441, EC 4.2.1.9). Catalysed by dihydroxy-acid dehydratase: NT05HA_1734.
5) 3-Methyl-2-oxobutanoic acid => L-Valine. L-Valine + 2-Oxoglutarate <=> 3-Methyl-2-oxobutanoic acid + L-Glutamate (R01214, EC 2.6.1.42). Catalysed by branched-chain amino acid aminotransferase: NT05HA_1108.
6) New starting compound: 2-Oxobutanoate => (S)-2-Aceto-2-hydroxybutanoate. Pyruvate + 2-Oxobutanoate <=> (S)-2-Aceto-2-hydroxybutanoate + CO2 (R08648, EC 2.2.1.6). Catalysed by acetolactate synthase I/II/III large subunit: NT05HA_1730; acetolactate synthase II small subunit: NT05HA_1731.
7) (S)-2-Aceto-2-hydroxybutanoate <=> (R)-3-Hydroxy-3-methyl-2-oxopentanoate (R05069, EC 1.1.1.86). Catalysed by ketol-acid reductoisomerase: NT05HA_2297.
8) (R)-3-Hydroxy-3-methyl-2-oxopentanoate <=> (R)-2,3-Dihydroxy-3-methylpentanoate. (R)-2,3-Dihydroxy-3-methylpentanoate + NADP+ <=> (R)-3-Hydroxy-3-methyl-2-oxopentanoate + NADPH + H+ (R05068, EC 1.1.1.86). Catalysed by ketol-acid reductoisomerase: NT05HA_2297.
9) (R)-2,3-Dihydroxy-3-methylpentanoate => (S)-3-Methyl-2-oxopentanoic acid. (R)-2,3-Dihydroxy-3-methylpentanoate <=> (S)-3-Methyl-2-oxopentanoic acid + H2O (R05070, EC 4.2.1.9). Catalysed by dihydroxy-acid dehydratase: NT05HA_1734.
10) (S)-3-Methyl-2-oxopentanoic acid => L-Isoleucine. L-Isoleucine + 2-Oxoglutarate <=> (S)-3-Methyl-2-oxopentanoic acid + L-Glutamate (R02199, EC 2.6.1.42). Catalysed by branched-chain amino acid aminotransferase: NT05HA_1108.

Leucine biosynthesis, 2-oxoisovalerate => 2-oxoisocaproate (module M00432, complete in this genome):
1) 3-Methyl-2-oxobutanoic acid + Acetyl-CoA => alpha-Isopropylmalate. alpha-Isopropylmalate + CoA <=> Acetyl-CoA + 3-Methyl-2-oxobutanoic acid + H2O (R01213, EC 2.3.3.13). Catalysed by 2-isopropylmalate synthase: NT05HA_1564.
2) alpha-Isopropylmalate <=> (2R,3S)-3-Isopropylmalate. alpha-Isopropylmalate <=> 2-Isopropylmaleate + H2O (R03968, EC 4.2.1.33). Catalysed by 3-isopropylmalate/(R)-2-methylmalate dehydratase large subunit: NT05HA_1566; 3-isopropylmalate/(R)-2-methylmalate dehydratase small subunit: NT05HA_1567. Then: (2R,3S)-3-Isopropylmalate <=> 2-Isopropylmaleate + H2O (R04001, EC 4.2.1.33). Catalysed by 3-isopropylmalate/(R)-2-methylmalate dehydratase large subunit: NT05HA_1566; 3-isopropylmalate/(R)-2-methylmalate dehydratase small subunit: NT05HA_1567.
3) (2R,3S)-3-Isopropylmalate => 4-Methyl-2-oxopentanoate. (2R,3S)-3-Isopropylmalate + NAD+ <=> (2S)-2-Isopropyl-3-oxosuccinate + NADH + H+ (R04426, EC 1.1.1.85). Catalysed by 3-isopropylmalate dehydrogenase: NT05HA_1565. Then: 4-Methyl-2-oxopentanoate + CO2 <=> (2S)-2-Isopropyl-3-oxosuccinate (R01652). Non-enzymatic.

Isoleucine biosynthesis, pyruvate => 2-oxobutanoate (module M00535, partly present):
1) Pyruvate => (R)-2-Methylmalate. Reaction R07399. No gene is listed for this step.
2) (R)-2-Methylmalate => 2-Methylmaleate. (R)-2-Methylmalate <=> 2-Methylmaleate + H2O (R03896, EC 4.2.1.35). Catalysed by 3-isopropylmalate/(R)-2-methylmalate dehydratase large subunit: NT05HA_1566; 3-isopropylmalate/(R)-2-methylmalate dehydratase small subunit: NT05HA_1567.
3) 2-Methylmaleate => D-erythro-3-Methylmalate. 2-Methylmaleate + H2O <=> D-erythro-3-Methylmalate (R03898, EC 4.2.1.35). Catalysed by 3-isopropylmalate/(R)-2-methylmalate dehydratase large subunit: NT05HA_1566; 3-isopropylmalate/(R)-2-methylmalate dehydratase small subunit: NT05HA_1567.
4) D-erythro-3-Methylmalate => 2-Oxobutanoate. 2-Oxobutanoate + CO2 + NADH + H+ <=> D-erythro-3-Methylmalate + NAD+ (R00994, EC 1.1.1.85). Catalysed by 3-isopropylmalate dehydrogenase: NT05HA_1565.

Further reactions:
* L-Threonine => 2-Oxobutanoate. L-Threonine <=> 2-Oxobutanoate + Ammonia (R00996, EC 4.3.1.19). Catalysed by threonine dehydratase: NT05HA_1735.
* 3-Methyl-2-oxobutanoic acid <=> L-Valine. L-Valine + Pyruvate <=> 3-Methyl-2-oxobutanoic acid + L-Alanine (R01215, EC 2.6.1.66). Catalysed by alanine-synthesizing transaminase: NT05HA_2365.
* L-Leucine <=> 4-Methyl-2-oxopentanoate. L-Leucine + 2-Oxoglutarate <=> 4-Methyl-2-oxopentanoate + L-Glutamate (R01090, EC 2.6.1.42). Catalysed by branched-chain amino acid aminotransferase: NT05HA_1108.

Modules complete in this genome:
* Valine/isoleucine biosynthesis, pyruvate => valine / 2-oxobutanoate => isoleucine (M00019)
* Isoleucine biosynthesis, threonine => 2-oxobutanoate => isoleucine (M00570)
* Leucine biosynthesis, 2-oxoisovalerate => 2-oxoisocaproate (M00432)
